# Cardiolipin Biosynthesis CL(18:1(11Z)/16:0/20:4(5Z,8Z,11Z,14Z)/18:1(9Z)) (SMP0093912, PW094933)

Organism: Rattus norvegicus
Category: Metabolite Pathway / Metabolic

## Reactions
1. NADH + Dihydroxyacetone phosphate + Hydrogen Ion => NAD + Glycerol 3-phosphate; catalyst: Glycerol-3-phosphate dehydrogenase [NAD(+)], cytoplasmic (Gpd1l)
2. Glycerol 3-phosphate + cis-Vaccenoyl-CoA => Coenzyme A + LPA(18:1(11Z)/0:0); catalyst: Glycerol-3-phosphate acyltransferase 2, mitochondrial (Gpat2)
3. Palmityl-CoA + LPA(18:1(11Z)/0:0) => Coenzyme A + PA(18:1(11Z)/16:0); catalyst: 1-acylglycerol-3-phosphate O-acyltransferase 1
4. Transport: PA(18:1(11Z)/16:0) [Mitochondrial Outer Membrane] => PA(18:1(11Z)/16:0) [Mitochondrial Inner Membrane]
5. Cytidine triphosphate + PA(18:1(11Z)/16:0) => CDP-DG(18:1(11Z)/16:0) + Pyrophosphate; catalyst: Phosphatidate cytidylyltransferase (Cds2); EC 2.7.7.41
6. CDP-DG(18:1(11Z)/16:0) + Glycerol 3-phosphate => Cytidine monophosphate + PGP(18:1(11Z)/16:0); catalyst: CDP-diacylglycerol--glycerol-3-phosphate 3-phosphatidyltransferase (Pgs1); EC 2.7.8.5
7. Water + PGP(18:1(11Z)/16:0) => PG(18:1(11Z)/16:0) + Phosphate; catalyst: Phosphatidylglycerophosphatase and protein-tyrosine phosphatase 1 (Ptpmt1)
8. PG(18:1(11Z)/16:0) + CDP-DG(20:4(5Z,8Z,11Z,14Z)/18:1(9Z)) => Cytidine monophosphate + CL(18:1(11Z)/16:0/20:4(5Z,8Z,11Z,14Z)/18:1(9Z)); catalyst: Cardiolipin synthase (CMP-forming) (Crls1)

## Linked pathways
Glycolysis via Dihydroxyacetone phosphate

## Proteins
Phosphatidate cytidylyltransferase (Cds2, G3V8W2); Phosphatidylglycerophosphatase and protein-tyrosine phosphatase 1 (Ptpmt1, G3V7B6); CDP-diacylglycerol--glycerol-3-phosphate 3-phosphatidyltransferase (Pgs1, D4A5W8); Cardiolipin synthase (CMP-forming) (Crls1, Q5U2V5); Glycerol-3-phosphate dehydrogenase [NAD(+)] (Gpd1l, D3ZAP9); Glycerol-3-phosphate acyltransferase 2, mitochondrial (Gpat2, D3ZI76); 1-acylglycerol-3-phosphate O-acyltransferase 1

## Metabolites
CDP-DG(18:1(11Z)/16:0); CDP-DG(20:4(5Z,8Z,11Z,14Z)/18:1(9Z)); CL(18:1(11Z)/16:0/20:4(5Z,8Z,11Z,14Z)/18:1(9Z)); Coenzyme A; Cytidine monophosphate; Cytidine triphosphate; Dihydroxyacetone phosphate; Glycerol 3-phosphate; Hydrogen Ion; LPA(18:1(11Z)/0:0); NAD; NADH; PA(18:1(11Z)/16:0); PG(18:1(11Z)/16:0); PGP(18:1(11Z)/16:0); Palmityl-CoA; Phosphate; Pyrophosphate; Water; cis-Vaccenoyl-CoA

## Description
Cardiolipin (CL) is an important component of the inner mitochondrial membrane where it constitutes about 20% of the total lipid composition. It is essential for the optimal function of numerous enzymes that are involved in mitochondrial energy metabolism (Wikipedia). Cardiolipin biosynthesis occurs mainly in the mitochondria, but there also exists an alternative synthesis route for CDP-diacylglycerol that takes place in the endoplasmic reticulum. This second route may supplement this pathway. All membrane-localized enzymes are coloured dark green in the image. First, dihydroxyacetone phosphate (or glycerone phosphate) from glycolysis is used by the cytosolic enzyme glycerol-3-phosphate dehydrogenase [NAD(+)] to synthesize sn-glycerol 3-phosphate. Second, the mitochondrial outer membrane enzyme glycerol-3-phosphate acyltransferase esterifies an acyl-group to the sn-1 position of sn-glycerol 3-phosphate to form 1-acyl-sn-glycerol 3-phosphate (lysophosphatidic acid or LPA). Third, the enzyme 1-acyl-sn-glycerol-3-phosphate acyltransferase converts LPA into phosphatidic acid (PA or 1,2-diacyl-sn-glycerol 3-phosphate) by esterifying an acyl-group to the sn-2 position of the glycerol backbone. PA is then transferred to the inner mitochondrial membrane to continue cardiolipin synthesis. Fourth, magnesium-dependent phosphatidate cytidylyltransferase catalyzes the conversion of PA into CDP-diacylglycerol. Fifth, CDP-diacylglycerol--glycerol-3-phosphate 3-phosphatidyltransferase synthesizes phosphatidylglycerophosphate (PGP). Sixth, phosphatidylglycerophosphatase and protein-tyrosine phosphatase dephosphorylates PGP to form phosphatidylglycerol (PG). Last, cardiolipin synthase catalyzes the synthesis of cardiolipin by transferring a phosphatidyl group from a second CDP-diacylglycerol to PG. It requires a divalent metal cation cofactor.

## References
PMID 15057822, PMID 22673903, PMID 15489334, PMID 15632090